KBase model GCF_000196455.1: Cysteine and methionine metabolism
Organism: Acetoanaerobium sticklandii
15 reactions and 15 genes.
The model file names no subsystems; reactions are grouped by the subsystem or pathway that their identifiers have in BiGG, VMH, KEGG or MetaCyc, so a group may be only a fragment of its pathway.

- Acetyl-CoA + L-Serine => CoA + O-Acetyl-L-serine in the cytosol. acetyl-CoA:L-serine O-acetyltransferase (EC 2.3.1.30), encoded by CLOST_RS11270.
- H2S + O-Acetyl-L-serine => Acetate + L-Cysteine in the cytosol. O3-acetyl-L-serine:hydrogen-sulfide 2-amino-2-carboxyethyltransferase (EC 2.5.1.47, 2.5.1.65), encoded by CLOST_RS11275.
- H2O + S-Adenosyl-homocysteine <=> Adenine + S-Ribosylhomocysteine in the cytosol. S-Adenosyl-L-homocysteine homocysteinylribohydrolase (EC 3.2.2.9), encoded by CLOST_RS09465.
- H2O + 5-Methylthioadenosine <=> Adenine + 5-Methylthio-D-ribose in the cytosol. Methylthioadenosine methylthioribohydrolase (EC 3.2.2.16, 3.2.2.9), encoded by CLOST_RS09465.
- ATP + 5-Methylthio-D-ribose <=> ADP + H+ + methylthioribose-1-phosphate in the cytosol. ATP:S5-methyl-5-thio-D-ribose 1-phosphotransferase (EC 2.7.1.100), encoded by CLOST_RS02070 and CLOST_RS03705.
- methylthioribose-1-phosphate <=> methylthioribulose-1-phosphate in the cytosol. 5-Methylthio-5-deoxy-D-ribose-1-phosphate ketol-isomerase (EC 5.3.1.23), encoded by CLOST_RS02065 and CLOST_RS03710.
- H2S + O-Acetyl-L-homoserine => Acetate + Homocysteine in the cytosol. O-acetyl-L-homoserine:hydrogen sulfide S-(3-amino-3-carboxypropyl)transferase (EC 2.5.1.49, 4.2.99.10), encoded by CLOST_RS10815.
- Homocysteine + 5-Methyltetrahydrofolate <=> L-Methionine + Tetrahydrofolate in the cytosol. 5-Methyltetrahydrofolate:L-homocysteine S-methyltransferase (EC 2.1.1.13), encoded by CLOST_RS00885 or CLOST_RS00890.
- H2O + ATP + L-Methionine => Phosphate + PPi + S-Adenosyl-L-methionine + H+ in the cytosol. ATP:L-methionine S-adenosyltransferase (EC 2.5.1.6), encoded by CLOST_RS11825.
- S-Adenosyl-L-methionine + H+ => CO2 + S-Adenosylmethioninamine in the cytosol. S-adenosyl-L-methionine carboxy-lyase [(5-deoxy-5-adenosyl)(3-aminopropyl)methylsulfonium-forming] (EC 4.1.1.50), encoded by CLOST_RS13305.
- Putrescine + S-Adenosylmethioninamine => H+ + 5-Methylthioadenosine + Spermidine in the cytosol. S-Adenosylmethioninamine:putrescine 3-aminopropyltransferase (EC 2.5.1.16), encoded by CLOST_RS00400.
- H2O + L-Methionine + trdox <=> L-Methionine S-oxide + trdrd in the cytosol. L-methionine:oxidized-thioredoxin S-oxidoreductase (EC 1.8.4.13, 1.8.4.14), encoded by CLOST_RS05615.
- H2S2O3 + O-Acetyl-L-homoserine + trdrd => Acetate + H+ + Sulfite + Homocysteine + trdox in the cytosol. O-acetyl-L-homoserine acetate-lyase (L-homocysteine forming), encoded by CLOST_RS10815.
- Succinyl-CoA + L-Homoserine => CoA + O-Succinyl-L-homoserine in the cytosol. Succinyl-CoA:L-homoserine O-succinyltransferase (EC 2.3.1.46), encoded by CLOST_RS10810.
- H2S + O-Succinyl-L-homoserine => Succinate + Homocysteine in the cytosol. O4-succinyl-L-homoserine:hydrogen sulfide S-(3-amino-3-carboxypropyl)transferase (EC 2.5.1.-, 2.5.1.48), encoded by CLOST_RS10815.

Genes: CLOST_RS11270, CLOST_RS09465, CLOST_RS11275, CLOST_RS02065, CLOST_RS03710, CLOST_RS10815, CLOST_RS11825, CLOST_RS02070, CLOST_RS03705, CLOST_RS05615, CLOST_RS00885, CLOST_RS00890, CLOST_RS00400, CLOST_RS10810, CLOST_RS13305